A KEGG organism pathway
Organism: Burkholderia pseudomallei TSV202 (Prokaryotes > Bacteria > Betaproteobacteria > Burkholderia)
The steps and any description are KEGG's general ones. This genome's genes are matched to them by orthology.

[Interactions and regulation (reference wiring, genes placed by orthology)]
  X994_3315 [MMAB] activates Cob(II)alamin by binding.

[Genes]
  X994_3315: cob(I)alamin adenosyltransferase, putative [K00798; EC 2.5.1.17]
  X994_2312: homocysteine S-methyltransferase family protein [K00548; EC 2.1.1.13]
  metH (X994_2313): methionine synthase [K00548; EC 2.1.1.13]

This pathway is Cobalamin transport and metabolism - Burkholderia pseudomallei TSV202.
KEGG pathway but04980
Class: Organismal Systems > Digestive system
